SRR9220353.asm1 (Gibbons-Lab/2021_microbiome_course_data): Amino Acid Metabolism
Organism: an organism or community that the file does not name
43 reactions and 19 genes.
The model file names no subsystems; reactions are grouped by the subsystem or pathway that their identifiers have in BiGG, VMH, KEGG or MetaCyc, so a group may be only a fragment of its pathway.

- 2 methylbutyraldehyde + H2O + NAD+ <=> 2 methyl butanoic acid + 2 H+ + NADH in the cytosol. 2 methylbutanal dehydrogenase acid forming, no gene assigned.
- (S)-2-Acetolactate + Thiamine diphosphate <=> Hydroxy ethyl Thiamin diphosphate + Pyruvate in the cytosol. Acetolactate synthase (EC 2.2.1.6), encoded by k141_178_4.
- O-Acetyl-L-serine + Reduced thioredoxin + Thiosulfate => Acetate + L-Cysteine + Sulfite + Oxidized thioredoxin + H+ in the cytosol. O3-Acetyl-L-serine acetate-lyase (adding hydrogen sulfide), encoded by k141_66_166.
- 2-Oxoglutarate + L-Cysteine => L-Glutamate + Mercaptopyruvate in the cytosol. Aspartate transaminase, encoded by k141_66_56.
- Ala L glu L + H2O <=> L-Alanine + L-Glutamate in the cytosol. Aminopeptidase, encoded by k141_66_144.
- L-Alanine + H2O + NAD+ => H+ + NADH + Ammonium + Pyruvate in the cytosol. L-alanine dehydrogenase (EC 1.4.1.1), encoded by k141_153_63. Rhea 18405, 18406; KEGG R00396; MetaNetX MNXR95687.
- Ala-Gln + H2O <=> L-Alanine + L-Glutamine in the cytosol. Aminopeptidase, encoded by k141_66_144.
- Ala L asp L + H2O <=> L-Alanine + L-Aspartate in the cytosol. Aminopeptidase, encoded by k141_66_144.
- H2O + H+ + Met L ala L C8H16N2O3S <=> L-Alanine + L-Methionine in the cytosol. Aminopeptidase, encoded by k141_66_144.
- Ala-L-Thr-L + H2O <=> L-Alanine + L-Threonine in the cytosol. Aminopeptidase, encoded by k141_66_144.
- L-alanylglycine + H2O <=> L-Alanine + Glycine in the cytosol. Aminopeptidase, encoded by k141_66_144.
- Ala-Leu + H2O <=> L-Alanine + L-Leucine in the cytosol. Aminopeptidase, encoded by k141_66_144.
- Ala-His + H2O <=> L-Alanine + L-Histidine in the cytosol. Aminopeptidase, encoded by k141_66_144.
- Gly-Leu + H2O <=> Glycine + L-Leucine + H+ in the cytosol. Gly-Leu aminopeptidase, encoded by k141_66_144.
- Gly asn L + H2O <=> L-Asparagine + Glycine in the cytosol. Aminopeptidase, encoded by k141_66_144.
- Gly asp L + H2O <=> L-Aspartate + Glycine in the cytosol. Aminopeptidase, encoded by k141_66_144.
- Gly-Gln + H2O <=> L-Glutamine + Glycine in the cytosol. Aminopeptidase, encoded by k141_66_144.
- 2 ATP + L-Glutamine + H2O + Bicarbonate => 2 ADP + Carbamoyl phosphate + L-Glutamate + 2 H+ + Phosphate in the cytosol. Carbamoyl-phosphate synthase (glutamine-hydrolysing), encoded by k141_23_83 and k141_23_84.
- Carbamoyl phosphate + Ornithine <=> L-Citrulline + H+ + Phosphate in the cytosol. Ornithine carbamoyltransferase, encoded by k141_134_3.
- Gly glu L + H2O <=> L-Glutamate + Glycine in the cytosol. Aminopeptidase, encoded by k141_66_144.
- Gly-Met + H2O <=> Glycine + L-Methionine in the cytosol. Aminopeptidase, encoded by k141_66_144.
- Gly-Cys + H2O <=> L-Cysteine + Glycine + H+ in the cytosol. Gly-Cys aminopeptidase, encoded by k141_66_144.
- Gly-Phe + H2O <=> Glycine + L-Phenylalanine + H+ in the cytosol. Gly-Phe aminopeptidase, encoded by k141_66_144.
- Gly-Tyr + H2O <=> Glycine + L-Tyrosine + H+ in the cytosol. Gly-Try aminopeptidase, encoded by k141_66_144.
- O-Phospho-L-serine + L-Threonine => L-Serine + L-Threonine O-3-phosphate in the cytosol. Threonine phosphotransferase, encoded by k141_69_128. MetaNetX MNXR104600.
- Gly pro L C7H12N2O3 + H2O => Glycine + H+ + L-Proline in the cytosol. Aminopeptidase, encoded by k141_66_144.
- NADP+ + L-Proline => 1-Pyrroline-5-carboxylate + 2 H+ + NADPH in the cytosol. Proline oxidase (L-proline, NADP) (EC 1.5.1.2), encoded by k141_111_548. Rhea 14109, 14110; KEGG R01251; MetaNetX MNXR102302.
- H2O + Proline-histidine-glutamine tripeptide => L-Glutamate + L-Histidine + L-Proline in the cytosol. Aminopeptidase, encoded by k141_66_144.
- H2O + Lysine-glutamine-glycine tripeptide => L-Glutamate + Glycine + L-Lysine in the cytosol. Aminopeptidase, encoded by k141_66_144.
- Glycine-glycine-glutamine tripeptide + H2O => L-Glutamine + 2 Glycine in the cytosol. Aminopeptidase, encoded by k141_66_144.
- H2O + Serine-glutamine-glycine tripeptide => L-Glutamate + Glycine + L-Serine in the cytosol. Aminopeptidase, encoded by k141_66_144.
- 4-Phospho-L-aspartate + NADPH + H+ <=> L-Aspartate 4-semialdehyde + NADP+ + Phosphate in the cytosol. Aspartate-semialdehyde dehydrogenase, encoded by k141_66_84.
- O-Acetyl-L-serine + L-Homocysteine => Acetate + L-Cystathionine + H+ in the cytosol. Cystathionine gamma-lyase, encoded by k141_61_85.
- Acetyl-CoA + 2-Oxoglutarate + H2O + 2 H+ => CoA + 2 Hydroxybutane 1 2 4 tricarboxylate C7H7O7 in the cytosol. Homocitrate synthase, encoded by k141_23_37. MetaNetX MNXR100572.
- L-Histidinol + NAD+ => H+ + L-Histidinal + NADH in the cytosol. L-Histidinol NAD oxidoreductase, encoded by k141_102_205.
- H2O + L-Histidinal + NAD+ => 2 H+ + L-Histidine + NADH in the cytosol. L-Histidinal NAD oxidoreductase, encoded by k141_102_205.
- S-Adenosyl-L-homocysteine + H+ + 5 Methyltetrahydropteroyltri L glutamate C25H36N8O12 <=> S-Adenosyl-L-methionine + Tetrahydropteroyltri L glutamate C24H34N8O12 in the cytosol. 5-methyltetrahydropteroyltriglutamate methyltransferase, encoded by k141_178_61.
- H2O + 1-(5-Phosphoribosyl)-ATP => Diphosphate + 1-(5-Phosphoribosyl)-AMP + H+ in the cytosol. Phosphoribosyl-ATP pyrophosphatase, encoded by k141_102_199.
- Phosphoenolpyruvate + Shikimate 5-phosphate <=> 5-O-(1-Carboxyvinyl)-3-phosphoshikimate + Phosphate in the cytosol. 3-phosphoshikimate 1-carboxyvinyltransferase, encoded by k141_111_694.
- 2-Methylbutanoyl-CoA + Phosphate => 2 methylbutanoyl p + CoA in the cytosol. 2 oxobutanoyl coa phosphotransacetylation, encoded by k141_66_63.
- 2 methylbutanoyl p + ADP => 2 methyl butanoic acid + ATP in the cytosol. 2 methylbutanoyl p acyl kinase, encoded by k141_66_62.
- L-Glutamate 5-semialdehyde + H2O + NAD+ => L-Glutamate + 2 H+ + NADH in the cytosol. PUTA3 (EC 1.2.1.88, 1.5.1.12), encoded by k141_111_548. Rhea 30235, 30236; KEGG R00245; MetaNetX MNXR103352.
- L-Homoserine + O-Phospho-L-serine => O-Phospho-L-homoserine + L-Serine in the cytosol. Phosphoserine:homoserine phosphotransferase, encoded by k141_69_128. MetaNetX MNXR104599.

Genes: k141_66_62, k141_178_4, k141_66_166, k141_153_63, k141_66_144, k141_66_84, k141_66_56, k141_23_83, k141_23_84, k141_61_85, k141_23_37, k141_102_205, k141_178_61, k141_134_3, k141_102_199, k141_111_548, k141_111_694, k141_66_63, k141_69_128